One subsystem of Model Exported from COBRA Toolbox (emilpaulitz/PCM), a genome-scale metabolic model of an organism or community that the file does not name: 17 reactions and 3 genes.

reaction | equation | compartment | EC | gene rule | PMID
ITP:D-tagatose 6-phosphate 1-phosphotransferase | ITP + D-Tagatose 6-phosphate → IDP + D-Tagatose 1,6-bisphosphate | chloroplast | - | ATws_4_2G22130 | -
ITP:D-tagatose 6-phosphate 1-phosphotransferase | ITP + D-Tagatose 6-phosphate → IDP + D-Tagatose 1,6-bisphosphate | chloroplast | - | ATws_4_5G60030 | -
1-alpha-D-galactosyl-myo-inositol:raffinose galactosyltransferase | Raffinose + alpha-D-Galactosyl-(1->3)-1D-myo-inositol → myo-Inositol + Stachyose | chloroplast | - | - | -
UTP:alpha-D-galactose-1-phosphate uridylyltransferase | Uridine triphosphate + alpha-D-Galactose 1-phosphate → Diphosphate, Pyrophosphate + UDP-alpha-D-galactose + H+, proton | chloroplast | - | - | -
UTP:alpha-D-galactose-1-phosphate uridylyltransferase (reversible) | Diphosphate, Pyrophosphate + UDP-alpha-D-galactose + H+, proton → Uridine triphosphate + alpha-D-Galactose 1-phosphate | chloroplast | - | - | -
UTP:D-tagatose 6-phosphate 1-phosphotransferase | Uridine triphosphate + H+, proton + D-Tagatose 6-phosphate → Uridine diphosphate + D-Tagatose 1,6-bisphosphate | chloroplast | - | ATws_4_2G22130 | -
UTP:D-tagatose 6-phosphate 1-phosphotransferase | Uridine triphosphate + H+, proton + D-Tagatose 6-phosphate → Uridine diphosphate + D-Tagatose 1,6-bisphosphate | chloroplast | - | ATws_4_5G60030 | -
UDP-glucose:alpha-D-galactose-1-phosphate uridylyltransferase | UDP-Glucose + alpha-D-Galactose 1-phosphate → UDP-alpha-D-galactose + 2 H+, proton + Glucose 1-phosphate | chloroplast | - | - | -
UDP-glucose:alpha-D-galactose-1-phosphate uridylyltransferase (reversible) | UDP-alpha-D-galactose + 2 H+, proton + Glucose 1-phosphate → UDP-Glucose + alpha-D-Galactose 1-phosphate | chloroplast | - | - | -
ATP:alpha-D-galactose 1-phosphotransferase (reversible) | Adenosine 5-diphosphate + alpha-D-Galactose 1-phosphate → Adenosine 5-triphosphate + H+, proton + alpha-D-Galactose | chloroplast | - | - | -
ATP:alpha-D-galactose 1-phosphotransferase | Adenosine 5-triphosphate + H+, proton + alpha-D-Galactose → Adenosine 5-diphosphate + alpha-D-Galactose 1-phosphate | chloroplast | - | - | -
ATP:D-tagatose-6-phosphate 1-phosphotransferase | Adenosine 5-triphosphate + H+, proton + D-Tagatose 6-phosphate → Adenosine 5-diphosphate + D-Tagatose 1,6-bisphosphate | chloroplast | - | ATws_4_2G22130 | -
ATP:D-tagatose-6-phosphate 1-phosphotransferase | Adenosine 5-triphosphate + H+, proton + D-Tagatose 6-phosphate → Adenosine 5-diphosphate + D-Tagatose 1,6-bisphosphate | chloroplast | - | ATws_4_5G60030 | -
alpha-D-Glucose 1-phosphate 1,6-phosphomutase | 2 H+, proton + Glucose 1-phosphate → alpha-D-Glucose 6-phosphate | chloroplast | 5.4.2.2 | ATws_4_5G50410 | -
alpha-D-Glucose 1-phosphate 1,6-phosphomutase (reversible) | alpha-D-Glucose 6-phosphate → 2 H+, proton + Glucose 1-phosphate | chloroplast | 5.4.2.2 | ATws_4_5G50410 | -
CTP:D-tagatose 6-phosphate 1-phosphotransferase | H+, proton + D-Tagatose 6-phosphate + Cytidine triphosphate → CDP + D-Tagatose 1,6-bisphosphate | chloroplast | - | ATws_4_2G22130 | -
CTP:D-tagatose 6-phosphate 1-phosphotransferase | H+, proton + D-Tagatose 6-phosphate + Cytidine triphosphate → CDP + D-Tagatose 1,6-bisphosphate | chloroplast | - | ATws_4_5G60030 | -

Genes: ATws_4_5G50410, ATws_4_2G22130, ATws_4_5G60030

Subsystem: Galactose metabolism